De Novo Triacylglycerol Biosynthesis TG(16:1(9Z)/22:1(13Z)/16:1(9Z)) (PW137042)

Organism: Mus musculus
Category: Metabolic
Propagated by homology from PW022278

Summary
A triglyceride (TG, triacylglycerol, TAG, or triacylglyceride) is an ester derived from glycerol and three fatty acids. Triglycerides are the main constituents of body fat in humans and other animals, as well as vegetable fat. They are also present in the blood to enable the bidirectional transference of adipose fat and blood glucose from the liver, and are a major component of human skin oils. (Wikipedia) De novo biosynthesis of triglycerides is also known as the phosphatidic acid pathway, and it is mainly associated with the liver and adipose tissue. All membrane-localized enzymes are coloured dark green in the image. First, dihydroxyacetone phosphate (or glycerone phosphate) from glycolysis is used by the cytosolic enzyme glycerol-3-phosphate dehydrogenase [NAD(+)] to synthesize sn-glycerol 3-phosphate. Second, the mitochondrial outer membrane enzyme glycerol-3-phosphate acyltransferase esterifies an acyl-group to the sn-1 position of sn-glycerol 3-phosphate to form 1-acyl-sn-glycerol 3-phosphate (lysophosphatidic acid or LPA). The next three steps are localized to the endoplasmic reticulum membrane. The enzyme 1-acyl-sn-glycerol-3-phosphate acyltransferase converts LPA into phosphatidic acid (1,2-diacyl-sn-glycerol 3-phosphate) by esterifying an acyl-group to the sn-2 position of the glycerol backbone. Next, magnesium-dependent phosphatidate phosphatase catalyzes the conversion of phosphatidic acid into diacylglycerol. Last, the enzyme diacylglycerol O-acyltransferase synthesizes triacylglycerol from diacylglycerol and a fatty acyl-CoA.

Proteins
Glycerol-3-phosphate dehydrogenase [NAD(+)], cytoplasmic (Gpd1, P13707); Glycerol-3-phosphate dehydrogenase [NAD(+)], cytoplasmic (Gpd1, Q5DTS5); Glycerol-3-phosphate acyltransferase; 1-acyl-sn-glycerol-3-phosphate acyltransferase

Genes in the diagram
Gpam, Agpat1, Lpin1, Dgat1

Metabolites
Coenzyme A; DG(16:1(9Z)/22:1(13Z)/0:0); Dihydroxyacetone phosphate; Erucoyl-CoA; Glycerol 3-phosphate; Hydrogen Ion; LysoPA(16:1(9Z)/0:0); NAD; NADH; PA(16:1(9Z)/22:1(13Z)); Palmitoleyl-CoA; Phosphate; TG(16:1(9Z)/22:1(13Z)/16:1(9Z)); Water

Reactions among these elements
1. Dihydroxyacetone phosphate + NADH => Glycerol 3-phosphate + NAD; catalyst: Glycerol-3-phosphate dehydrogenase [NAD(+)], cytoplasmic (Gpd1)
2. Palmitoleyl-CoA + Glycerol 3-phosphate => Coenzyme A + LysoPA(16:1(9Z)/0:0); catalyst: Glycerol-3-phosphate acyltransferase (Gpam), glycerol-3-phosphate acyltransferase
3. LysoPA(16:1(9Z)/0:0) + Erucoyl-CoA => Coenzyme A + PA(16:1(9Z)/22:1(13Z)); catalyst: 1-Acyl-sn-glycerol-3-phosphate acyltransferase (Agpat2)
4. PA(16:1(9Z)/22:1(13Z)) + Water => DG(16:1(9Z)/22:1(13Z)/0:0) + Phosphate; catalyst: Phosphatidate phosphatase (Lpin1)
5. DG(16:1(9Z)/22:1(13Z)/0:0) + Palmitoleyl-CoA => TG(16:1(9Z)/22:1(13Z)/16:1(9Z)) + Coenzyme A; catalyst: Diacylglycerol O-acyltransferase